NT5005 (franciscozorrilla/melanie_screen_GEMs): Central Metabolism
Organism: an organism or community that the file does not name
3 reactions and 2 genes.
The model file names no subsystems; reactions are grouped by the subsystem or pathway that their identifiers have in BiGG, VMH, KEGG or MetaCyc, so a group may be only a fragment of its pathway.

1. Inositol 2-dehydrogenase (INS2D), EC 1.1.1.18
   Myo-Inositol + NAD+ => H+ + NADH + 2-Inosose  (cytosol)
   Genes: NZ_CP022413_2_28

2. 2-ketoglutarate ferredoxin oxidoreductase (OOR2r)
   2-Oxoglutarate + CoA + Ferredoxin (oxidized form 4:2) => CO2 + H+ + Succinyl-CoA + Ferredoxin (reduced form 4:2)  (cytosol)

3. Pyruvate,phosphate dikinase. (PPDK), EC 2.7.9.1
   ATP + Phosphate + Pyruvate => AMP + H+ + Phosphoenolpyruvate + Diphosphate  (cytosol)
   Genes: NZ_CP022413_2_859

Genes: NZ_CP022413_2_28, NZ_CP022413_2_859